One subsystem of Aliivibrio_sp_A21_bc65_testmultiplegenomes (TheMEMOLab/SalmonMicrobialGenomeAtlas_SMGA), a genome-scale metabolic model of an organism or community that the file does not name: 21 reactions and 22 genes.

- 5 Methyltetrahydropteroyltri L glutamate + S-Adenosyl-L-homocysteine + H+ ⇌ S-Adenosyl-L-methionine + Tetrahydropteroyltri L glutamate in the cytosol. Methyltransferase, encoded by Aliivibrio_sp._A21_bc65__testmultiplegenomes.RAST.CDS.272.
- S-Adenosyl-L-homocysteine + H2O ⇌ Adenine + S-Ribosyl-L-homocysteine in the cytosol. S-adenosylhomocysteine nucleosidase reversible (EC 3.2.2.9), encoded by Aliivibrio_sp._A21_bc65__testmultiplegenomes.RAST.CDS.2680.
- S-Ribosyl-L-homocysteine → 4,5-dihydroxy-2,3-pentanedione + L-homocysteine in the cytosol. S-ribosylhomocysteine cleavage enzyme (EC 4.4.1.21), encoded by Aliivibrio_sp._A21_bc65__testmultiplegenomes.RAST.CDS.1624.
- 5-Methyltetrahydrofolate + L-homocysteine ⇌ H+ + L-methionine + 5,6,7,8-Tetrahydrofolate in the cytosol. 5-MethyltetrahydrofolateL-homocysteine S-methyltransferase, encoded by Aliivibrio_sp._A21_bc65__testmultiplegenomes.RAST.CDS.1856.
- ATP + H2O + L-methionine → S-Adenosyl-L-methionine + phosphate + Diphosphate in the cytosol. Methionine Adenosyltransferase (EC 2.5.1.6), encoded by Aliivibrio_sp._A21_bc65__testmultiplegenomes.RAST.CDS.1732.
- 5 Methyltetrahydropteroyltri L glutamate + L-homocysteine → L-methionine + Tetrahydropteroyltri L glutamate in the cytosol. 5 methyltetrahydropteroyltriglutamate homocysteine S methyltransferase, encoded by Aliivibrio_sp._A21_bc65__testmultiplegenomes.RAST.CDS.272.
- L-homoserine + Succinyl-CoA → CoA + O-Succinyl-L-homoserine in the cytosol. homoserine O-succinyltransferase (EC 2.3.1.46), encoded by Aliivibrio_sp._A21_bc65__testmultiplegenomes.RAST.CDS.2749.
- L-cysteine + O-Succinyl-L-homoserine → L-cystathionine + H+ + Succinate in the cytosol. O-succinylhomoserine lyase (L-cysteine) (EC 2.5.1.48), encoded by Aliivibrio_sp._A21_bc65__testmultiplegenomes.RAST.CDS.2542.
- L-cystathionine + H2O → L-homocysteine + Ammonium + Pyruvate in the cytosol. cystathionine b-lyase (EC 4.4.1.8), encoded by Aliivibrio_sp._A21_bc65__testmultiplegenomes.RAST.CDS.951.
- Hydrogen sulfide + O-Succinyl-L-homoserine → H+ + L-homocysteine + Succinate in the cytosol. O-succinylhomoserine lyase (H2S), irreversible (EC 2.5.1.-, 2.5.1.48), encoded by Aliivibrio_sp._A21_bc65__testmultiplegenomes.RAST.CDS.2542.
- H2O + O-Succinyl-L-homoserine → 2-Oxobutanoate + H+ + Ammonium + Succinate in the cytosol. O-succinylhomoserine lyase (elimination), encoded by Aliivibrio_sp._A21_bc65__testmultiplegenomes.RAST.CDS.2542.
- L-Methionine Sulfoxide + Reduced thioredoxin → H2O + L-methionine + Oxidized thioredoxin in the cytosol. L-methionine-S-oxide reductase (EC 1.8.4.13, 1.8.4.14), encoded by Aliivibrio_sp._A21_bc65__testmultiplegenomes.RAST.CDS.3962.
- O-Acetyl-L-serine + Reduced thioredoxin + thiosulfate(2-) ⇌ Acetate + L-cysteine + H+ + Sulfite + Oxidized thioredoxin in the cytosol. cysteine synthase (Thiosulfate), encoded by Aliivibrio_sp._A21_bc65__testmultiplegenomes.RAST.CDS.37.
- 2-Oxoglutarate + L-cysteine ⇌ L-glutamate + 3-mercaptopyruvate in the cytosol. Cysteine Transaminase (EC 2.6.1.1, 2.6.1.3), encoded by Aliivibrio_sp._A21_bc65__testmultiplegenomes.RAST.CDS.573 or Aliivibrio_sp._A21_bc65__testmultiplegenomes.RAST.CDS.4130.
- O-Acetyl-L-homoserine + L-cysteine → Acetate + L-cystathionine + H+ in the cytosol. O-Acetyl-L-homoserine succinate-lyase (adding cysteine) (EC 2.5.1.48), encoded by Aliivibrio_sp._A21_bc65__testmultiplegenomes.RAST.CDS.2542.
- L-methionine-R-sulfoxide + Reduced thioredoxin → H2O + L-methionine + Oxidized thioredoxin in the cytosol. L-methionine-R-sulfoxide reductase (EC 1.8.4.14), encoded by Aliivibrio_sp._A21_bc65__testmultiplegenomes.RAST.CDS.804.
- glutaredoxin (reduced) + Phosphoadenosine phosphosulfate → glutaredoxin (oxidized) + 2 H+ + adenosine 3,5-bismonophosphate(4-) + Sulfite in the cytosol. phosphoadenylyl-sulfate reductase (glutaredoxin) (EC 1.8.4.8), encoded by Aliivibrio_sp._A21_bc65__testmultiplegenomes.RAST.CDS.468 or Aliivibrio_sp._A21_bc65__testmultiplegenomes.RAST.CDS.1257.
- Phosphoadenosine phosphosulfate + Reduced thioredoxin → 2 H+ + adenosine 3,5-bismonophosphate(4-) + Sulfite + Oxidized thioredoxin in the cytosol. RE3009C, encoded by Aliivibrio_sp._A21_bc65__testmultiplegenomes.RAST.CDS.1888 or (Aliivibrio_sp._A21_bc65__testmultiplegenomes.RAST.CDS.3516 or Aliivibrio_sp._A21_bc65__testmultiplegenomes.RAST.CDS.2195).
- Acetyl-CoA + L-serine → O-Acetyl-L-serine + CoA in the cytosol. Serine acetyltransferase (EC 2.3.1.30), encoded by Aliivibrio_sp._A21_bc65__testmultiplegenomes.RAST.CDS.2460.
- O-Acetyl-L-serine + Hydrogen sulfide → Acetate + L-cysteine + H+ in the cytosol. cysteine synthase (EC 2.5.1.47, 2.5.1.65), encoded by Aliivibrio_sp._A21_bc65__testmultiplegenomes.RAST.CDS.37.
- L-serine → Ammonium + Pyruvate in the cytosol. L-Serine Ammonia-Lyase Ec:4.3.1.17, encoded by ((Aliivibrio_sp._A21_bc65__testmultiplegenomes.RAST.CDS.3974 or Aliivibrio_sp._A21_bc65__testmultiplegenomes.RAST.CDS.968) and (Aliivibrio_sp._A21_bc65__testmultiplegenomes.RAST.CDS.3974 or Aliivibrio_sp._A21_bc65__testmultiplegenomes.RAST.CDS.968)) or Aliivibrio_sp._A21_bc65__testmultiplegenomes.RAST.CDS.2266.

Subsystem: Methionine and cysteine metabolism